Path2Models BMID000000140313: Fructose and mannose metabolism
Organism: Streptomyces bingchenggensis (strain BCW-1)
21 reactions and 47 genes.
The model assigns no subsystems; reactions are grouped by the KEGG pathway of their KEGG reaction, so a group may be only a fragment of its pathway. Arrows are two-way because the pipeline did not curate directions.

1. D-fructose-1,6-bisphosphate D-glyceraldehyde-3-phosphate-lyase (glycerone-phosphate-forming) (MNXR2184_i), EC 4.1.2.13
   D-fructofuranose 1,6-bisphosphate(4-) <-> D-glyceraldehyde 3-phosphate + glycerone phosphate  (intracellular)
   Genes: SBI_00963 or SBI_01604 or SBI_05675 or MetaCyc_GHKA_429_MONOMER or MetaCyc_GHKA_2035_MONOMER or MetaCyc_GHKA_2156_MONOMER or MetaCyc_GHKA_5718_MONOMER
   KEGG R01068, R01070

2. D-glyceraldehyde-3-phosphate aldose-ketose-isomerase (MNXR5115_i), EC 5.3.1.1
   glycerone phosphate <-> D-glyceraldehyde 3-phosphate  (intracellular)
   Genes: SBI_04328 or SBI_08031 or MetaCyc_GHKA_4352_MONOMER or MetaCyc_GHKA_8110_MONOMER
   KEGG R01015

3. D-Fructose 1-phosphate D-glyceraldehyde-3-phosphate-lyase (MNXR2185_i), EC 4.1.2.13
   D-glyceraldehyde + glycerone phosphate <-> D-fructofuranose 1-phosphate(2-)  (intracellular)
   Genes: SBI_00963 or SBI_01604 or SBI_05675 or MetaCyc_GHKA_429_MONOMER or MetaCyc_GHKA_2035_MONOMER or MetaCyc_GHKA_2156_MONOMER or MetaCyc_GHKA_5718_MONOMER
   KEGG R02568

4. Protein-N(pai)-phosphohistidine:sugar N(pai)-phosphotransferase (MNXR59461_i), EC 2.7.1.69
   2 H(+) + Protein histidine + D-fructofuranose 1-phosphate(2-) <-> beta-D-fructofuranose + Protein N(pi)-phospho-L-histidine  (intracellular)
   Genes: SBI_04453
   KEGG R03232

5. alpha-D-Glucose aldose-ketose-isomerase (MNXR59201_i), EC 5.3.1.5
   alpha-D-glucose <-> beta-D-fructofuranose  (intracellular)
   Genes: SBI_01709
   KEGG R00878

6. ATP:D-fructose 6-phosphotransferase (MNXR35952_i), EC 2.7.1.1, 2.7.1.4
   H(+) + ADP + beta-D-fructofuranose 6-phosphate(2-) <-> beta-D-fructofuranose + ATP  (intracellular)
   Genes: SBI_08022 or MetaCyc_GHKA_8101_MONOMER
   KEGG R00760, R00867

7. ATP:D-fructose 1-phosphotransferase (MNXR20480_i), EC 2.7.1.3
   H(+) + ADP + D-fructofuranose 1-phosphate(2-) <-> beta-D-fructofuranose + ATP  (intracellular)
   Genes: SBI_04453
   KEGG R00866

8. ATP:D-fructose-1-phosphate 6-phosphotransferase (MNXR2301_i), EC 2.7.1.56
   H(+) + D-fructofuranose 1,6-bisphosphate(4-) + ADP <-> ATP + D-fructofuranose 1-phosphate(2-)  (intracellular)
   Genes: SBI_06474 or MetaCyc_GHKA_6536_MONOMER
   KEGG R02071

9. L-Fuculose-1-phosphate lactaldehyde-lyase (MNXR2194_i), EC 4.1.2.17
   (S)-lactaldehyde + glycerone phosphate <-> L-fuculose 1-phosphate(2-)  (intracellular)
   Genes: SBI_08149 or MetaCyc_GHKA_8227_MONOMER
   KEGG R02262

10. ATP:D-fructose-6-phosphate 1-phosphotransferase (MNXR39694_i), EC 2.7.1.11
   H(+) + D-fructofuranose 1,6-bisphosphate(4-) + ADP <-> ATP + beta-D-fructofuranose 6-phosphate(2-)  (intracellular)
   Genes: SBI_03731 or SBI_05228 or SBI_07843 or SBI_08890 or SBI_04163 or MetaCyc_GHKA_3753_MONOMER or MetaCyc_GHKA_5263_MONOMER or MetaCyc_GHKA_7921_MONOMER or MetaCyc_GHKA_8972_MONOMER
   KEGG R00756, R04779

11. D-Fructose-1,6-bisphosphate 1-phosphohydrolase (MNXR39683_i), EC 3.1.3.11
   H2O + D-fructofuranose 1,6-bisphosphate(4-) <-> beta-D-fructofuranose 6-phosphate(2-) + phosphate  (intracellular)
   Genes: SBI_04163 or SBI_03731 or SBI_05228 or SBI_07843 or SBI_08890 or MetaCyc_GHKA_4041_MONOMER or MetaCyc_GHKA_4188_MONOMER
   KEGG R00762, R04780

12. D-mannose-6-phosphate aldose-ketose-isomerase (MNXR35641_i), EC 5.3.1.8
   beta-D-fructofuranose 6-phosphate(2-) <-> D-mannopyranose 6-phosphate(2-)  (intracellular)
   Genes: SBI_04455 or SBI_05846 or MetaCyc_GHKA_4483_MONOMER or MetaCyc_GHKA_5899_MONOMER
   KEGG R00772, R01819

13. D-mannose 6-phosphate 1,6-phosphomutase (MNXR4351_i), EC 5.4.2.8
   alpha-D-mannose 1-phosphate(2-) <-> D-mannopyranose 6-phosphate(2-)  (intracellular)
   Genes: SBI_04458 or SBI_04619 or SBI_08733 or MetaCyc_GHKA_4486_MONOMER or MetaCyc_GHKA_4648_MONOMER
   KEGG R01818

14. diphosphate:D-fructose-6-phosphate 1-phosphotransferase (MNXR39690_i), EC 2.7.1.90
   H(+) + D-fructofuranose 1,6-bisphosphate(4-) + phosphate <-> diphosphate(3-) + beta-D-fructofuranose 6-phosphate(2-)  (intracellular)
   Genes: SBI_03731 or SBI_04163 or SBI_05228 or SBI_07843 or SBI_08890 or MetaCyc_GHKA_3753_MONOMER or MetaCyc_GHKA_5263_MONOMER or MetaCyc_GHKA_7921_MONOMER or MetaCyc_GHKA_8972_MONOMER
   KEGG R00764, R02073

15. GTP:alpha-D-mannose-1-phosphate guanylyltransferase (MNXR3412_i), EC 2.7.7.13
   H(+) + GTP + alpha-D-mannose 1-phosphate(2-) <-> diphosphate(3-) + GDP-alpha-D-mannose  (intracellular)
   Genes: SBI_04494 or SBI_08733
   KEGG R00885

16. GDP-mannose 4,6-hydro-lyase (GDP-4-dehydro-6-deoxy-D-mannose-forming) (MNXR2783_i), EC 4.2.1.47
   H2O + GDP-4-dehydro-6-deoxy-alpha-D-mannose(2-) <-> GDP-alpha-D-mannose  (intracellular)
   Genes: SBI_00657 or MetaCyc_GHKA_658_MONOMER
   KEGG R00888

17. GDP-D-mannose:NAD+ 6-oxidoreductase (MNXR6837_i), EC 1.1.1.132
   H2O + 2 NAD(+) + GDP-alpha-D-mannose <-> 3 H(+) + 2 NADH(2-) + GDP-D-mannuronate  (intracellular)
   Genes: SBI_09543 or MetaCyc_GHKA_4939_MONOMER or MetaCyc_GHKA_6336_MONOMER
   KEGG R00880

18. GDP:D-mannose-1-phosphate guanylyltransferase (MNXR55693_i), EC 2.7.7.22
   H(+) + GDP-alpha-D-mannose + phosphate <-> H(+) + GDP(2-) + alpha-D-mannose 1-phosphate(2-)  (intracellular)
   Genes: SBI_04494 or SBI_08733
   KEGG R00883

19. beta-D-mannan hydrolases (MNXR14782_i), EC 3.2.1.25, 3.2.1.78
   H2O + 1,4-beta-D-Mannan <-> D-mannopyranose  (intracellular)
   Genes: SBI_09150
   KEGG R01332

20. ATP:L-rhamnulose 1-phosphotransferase (MNXR4631_i), EC 2.7.1.5
   H(+) + L-rhamnulose 1-phosphate(2-) + ADP <-> L-rhamnulose + ATP  (intracellular)
   Genes: SBI_02278
   KEGG R03014

21. R02438 (MNXR15054_i)
   L-rhamnofuranose <-> L-rhamnopyranose  (intracellular)
   KEGG R02438